One subsystem of AGORA2 Streptococcus agalactiae BSU133, a genome-scale metabolic model of Streptococcus agalactiae BSU133, version 2.01: 8 reactions and 6 genes.

reaction | equation | compartment | EC | gene rule | PMID
geranylgeranyltranstransferase | 2-trans,6-trans,10-trans-geranylgeranyl diphosphate(3-) + Isopentenyl diphosphate -> all-trans-Pentaprenyl diphosphate + Diphosphate | cytosol | 2.5.1.81 | SAG0103_RS111890 | -
trans-pentaprenyltranstransferase | Isopentenyl diphosphate + all-trans-Pentaprenyl diphosphate -> all-trans-Hexaprenyl diphosphate + Diphosphate | cytosol | 2.5.1.90 | SAG0103_RS111890 | -
trans-hexaprenyltranstransferase | all-trans-Hexaprenyl diphosphate + Isopentenyl diphosphate -> all-trans-Heptaprenyl diphosphate + Diphosphate | cytosol | 2.5.1.30 | unknown gene and SAG0103_RS111890 | -
all-trans-Heptaprenyltransferase | all-trans-Heptaprenyl diphosphate + Isopentenyl diphosphate -> all-trans-Octaprenyl diphosphate + Diphosphate | cytosol | 2.5.1.90 | - | -
dimethylallyl-diphosphate:leachianone-G 2-dimethylallyltransferase | Dimethylallyl diphosphate + Leachianone G <-> Diphosphate + Sophoraflavanone G | cytosol | - | SAG0103_RS118450 | -
2-C-methyl-D-erythritol 4-phosphate cytidylyltransferase | 2-C-methyl-D-erythritol 4-phosphate + CTP + H+ -> 4-(cytidine 5-diphospho)-2-C-methyl-D-erythritol + Diphosphate | cytosol | 2.7.7.60 | SAG0103_RS116140 or WP_001865311.1 | -
4-(cytidine 5-diphospho)-2-C-methyl-D-erythritol kinase | 4-(cytidine 5-diphospho)-2-C-methyl-D-erythritol + ATP -> 2-phospho-4-(cytidine 5-diphospho)-2-C-methyl-D-erythritol + ADP + H+ | cytosol | 2.7.1.148 | SAG0103_RS116750 | -
S-prenyl-L-cysteine:oxygen oxidoreductase | H2O + O2 + Prenyl-L-cysteine -> L-cysteine + Hydrogen peroxide + Prenal | cytosol | - | WP_000438899.1 | -

Subsystem: Terpenoid backbone biosynthesis